# Cardiolipin Biosynthesis CL(20:4(5Z,8Z,11Z,14Z)/22:5(7Z,10Z,13Z,16Z,19Z)/22:6(4Z,7Z,10Z,13Z,16Z,19Z)/20:5(5Z,8Z,11Z,14Z,17Z)) (SMP0341826)

Organism: Mus musculus
Category: Metabolite Pathway / Metabolic

## Description
Cardiolipin (CL) is an important component of the inner mitochondrial membrane where it constitutes about 20% of the total lipid composition. It is essential for the optimal function of numerous enzymes that are involved in mitochondrial energy metabolism (Wikipedia). Cardiolipin biosynthesis occurs mainly in the mitochondria, but there also exists an alternative synthesis route for CDP-diacylglycerol that takes place in the endoplasmic reticulum. This second route may supplement this pathway. All membrane-localized enzymes are coloured dark green in the image. First, dihydroxyacetone phosphate (or glycerone phosphate) from glycolysis is used by the cytosolic enzyme glycerol-3-phosphate dehydrogenase [NAD(+)] to synthesize sn-glycerol 3-phosphate. Second, the mitochondrial outer membrane enzyme glycerol-3-phosphate acyltransferase esterifies an acyl-group to the sn-1 position of sn-glycerol 3-phosphate to form 1-acyl-sn-glycerol 3-phosphate (lysophosphatidic acid or LPA). Third, the enzyme 1-acyl-sn-glycerol-3-phosphate acyltransferase converts LPA into phosphatidic acid (PA or 1,2-diacyl-sn-glycerol 3-phosphate) by esterifying an acyl-group to the sn-2 position of the glycerol backbone. PA is then transferred to the inner mitochondrial membrane to continue cardiolipin synthesis. Fourth, magnesium-dependent phosphatidate cytidylyltransferase catalyzes the conversion of PA into CDP-diacylglycerol. Fifth, CDP-diacylglycerol--glycerol-3-phosphate 3-phosphatidyltransferase synthesizes phosphatidylglycerophosphate (PGP). Sixth, phosphatidylglycerophosphatase and protein-tyrosine phosphatase dephosphorylates PGP to form phosphatidylglycerol (PG). Last, cardiolipin synthase catalyzes the synthesis of cardiolipin by transferring a phosphatidyl group from a second CDP-diacylglycerol to PG. It requires a divalent metal cation cofactor.

## References
PMID 3027100, PMID 3755721, PMID 3015943, PMID 1721057, PMID 16682971, PMID 16141072